One subsystem of AGORA2 Staphylococcus aureus subsp aureus 21202, a genome-scale metabolic model of Staphylococcus aureus subsp aureus 21202, version 2.01: 5 reactions and 3 genes.

- dCMP + H2O + H+ <-> dUMP + Ammonium in the cytosol. DCMP Deaminase (EC 3.5.4.12), encoded by SA21202_RS16455.
- Deoxycytidine + H2O + H+ -> Deoxyuridine + Ammonium in the cytosol. Deoxycytidine Deaminase (EC 3.5.4.5), encoded by SA21202_RS16360.
- Cytidine + H2O + H+ -> Ammonium + Uridine in the cytosol. Cytidine Deaminase (EC 3.5.4.5), encoded by SA21202_RS16360.
- phosphate + Uridine <-> alpha-D-Ribose 1-phosphate + uracil in the cytosol. Pyrimidine-Nucleoside Phosphorylase (Uracil) (EC 2.4.2.2, 2.4.2.3), encoded by SA21202_RS12200.
- cytosine + alpha-D-Ribose 1-phosphate <-> Cytidine + phosphate in the cytosol. pyrimidine nucleoside phosphorylase cytosine (EC 2.4.2.2), encoded by SA21202_RS12200.

Genes: SA21202_RS16360, SA21202_RS16455, SA21202_RS12200

Subsystem: Pyrimidine catabolism